One subsystem of R_gnavus (behzadk/ParaGEM), a genome-scale metabolic model of an organism or community that the file does not name: 22 reactions and 15 genes.
The model file names no subsystems; reactions are grouped by the subsystem or pathway that their identifiers have in BiGG, VMH, KEGG or MetaCyc, so a group may be only a fragment of its pathway.

- H+ [cytosol] + 2 Chloride [periplasm] => 2 Chloride [cytosol] + H+ [periplasm]. Chloride transport out via proton antiport (2:1) (periplasm), encoded by EDN76008_1.
- ATP [cytosol] + Cu2+ [cytosol] + H2O [cytosol] => ADP [cytosol] + H+ [cytosol] + Phosphate [cytosol] + Cu2+ [periplasm]. Copper (Cu+2) ABC transporter (periplasm) (EC 3.6.3.4), encoded by EDN76201_1.
- 2 H+ [cytosol] + Magnesium [periplasm] <=> Magnesium [cytosol] + 2 H+ [periplasm]. Magnesium (Mg+2) transport in/out via proton antiport (periplasm), no gene assigned.
- ATP [cytosol] + H2O [cytosol] + Magnesium [periplasm] => ADP [cytosol] + H+ [cytosol] + Magnesium [cytosol] + Phosphate [cytosol]. Magnesium (Mg+2) ABC transporter (ubtake, periplasm) (EC 3.6.3.2), encoded by EDN76069_1 or EDN78139_1 or EDN79297_1.
- Nitrous oxide [periplasm] <=> Nitrous oxide [cytosol]. Nitrious oxide transport (diffusion), spontaneous (no gene).
- Sodium [cytosol] + H+ [periplasm] => H+ [cytosol] + Sodium [periplasm]. Sodium transport out via proton antiport (cytoplasm to periplasm), encoded by EDN79152_1.
- Ammonium [periplasm] <=> Ammonium [cytosol]. Ammonia reversible transport (periplasm), spontaneous (no gene).
- H+ [periplasm] + Nitrite [periplasm] <=> H+ [cytosol] + Nitrite [cytosol]. Nitrite transport in via proton symport, reversible (periplasm), encoded by EDN79189_1.
- H+ [periplasm] + Phosphate [periplasm] <=> H+ [cytosol] + Phosphate [cytosol]. Phosphate reversible transport via symport (periplasm), encoded by EDN76324_1.
- Cadmium [cytosol] + H+ [periplasm] => H+ [cytosol] + Cadmium [periplasm]. Cadmium (Cd+2) transport out via proton antiport (periplasm), encoded by EDN78037_1.
- Cadmium [periplasm] => Cadmium [cytosol]. Cadmium (+2) transport in via permease (no H+), no gene assigned.
- ATP [cytosol] + H2O [cytosol] + Fe2+ [periplasm] => ADP [cytosol] + Fe2+ [cytosol] + H+ [cytosol] + Phosphate [cytosol]. Iron (II) transport via ABC system (periplasm), encoded by EDN76338_1.
- Fe2+ [cytosol] + H+ [periplasm] => H+ [cytosol] + Fe2+ [periplasm]. Iron (Fe+2) transport out via proton antiport (periplasm), encoded by EDN78037_1.
- H+ [periplasm] + Potassium [periplasm] => H+ [cytosol] + Potassium [cytosol]. Potassium transport in via proton symport (periplasm), encoded by EDN76193_1.
- Potassium [cytosol] + H+ [periplasm] => H+ [cytosol] + Potassium [periplasm]. Potassium transport out via proton antiport (periplasm), no gene assigned.
- Mn2+ [cytosol] + H+ [periplasm] => H+ [cytosol] + Mn2+ [periplasm]. Manganese (Mn+2) transport out via proton antiport (periplasm), encoded by EDN78037_1.
- ATP [cytosol] + H2O [cytosol] + Mn2+ [periplasm] => ADP [cytosol] + H+ [cytosol] + Mn2+ [cytosol] + Phosphate [cytosol]. Manganese Mn2 transport via ABC system periplasm (EC 3.6.3.35), encoded by EDN76291_1 and EDN76292_1 and EDN76293_1.
- Nickel [cytosol] + H+ [periplasm] => H+ [cytosol] + Nickel [periplasm]. Nickle (Ni+2) transport out via proton antiport (periplasm), encoded by EDN78037_1.
- ATP [cytosol] + H2O [cytosol] + Nickel [periplasm] => ADP [cytosol] + H+ [cytosol] + Nickel [cytosol] + Phosphate [cytosol]. Nickel transport via ABC system (uptake, periplasm) (EC 3.6.3.24), encoded by EDN78139_1.
- ATP [cytosol] + H2O [cytosol] + Zinc [cytosol] => ADP [cytosol] + H+ [cytosol] + Phosphate [cytosol] + Zinc [periplasm]. Zinc (Zn+2) ABC transporter, efflux (periplasm) (EC 3.6.3.5), encoded by EDN78751_1.
- ATP [cytosol] + H2O [cytosol] + Zinc [periplasm] => ADP [cytosol] + H+ [cytosol] + Phosphate [cytosol] + Zinc [cytosol]. Zinc (Zn+2) transport via ABC system (periplasm) (EC 3.6.3.5), encoded by EDN76291_1 and EDN76292_1 and EDN76293_1.
- Zinc [cytosol] + H+ [periplasm] => H+ [cytosol] + Zinc [periplasm]. Zinc (Zn+2) transport out via proton antiport (periplasm), encoded by EDN78037_1.

Genes: EDN78037_1, EDN76008_1, EDN76201_1, EDN76338_1, EDN76193_1, EDN76069_1, EDN78139_1, EDN79297_1, EDN76291_1, EDN76292_1, EDN76293_1, EDN79152_1, EDN79189_1, EDN76324_1, EDN78751_1

Subsystem: Inorganic Ion Transport and Metabolism